Pathway: Tryptophan metabolism - Sphingomonas sp. NIC1
KEGG pathway snj00380
Organism: Sphingomonas sp. NIC1 (Prokaryotes > Bacteria > Alphaproteobacteria > Sphingomonas)
Projected from a reference pathway through KEGG orthologs, so not all of it need apply to this organism.
Class: Metabolism > Amino acid metabolism

[Reactions]
* L-Tryptophan => L-Formylkynurenine. L-Tryptophan + Oxygen <=> L-Formylkynurenine (R00678, EC 1.13.11.11). Catalysed by tryptophan 2,3-dioxygenase: A7E77_11050.
* 3-Hydroxy-L-kynurenine => 3-Hydroxyanthranilate. 3-Hydroxy-L-kynurenine + H2O <=> 3-Hydroxyanthranilate + L-Alanine (R02668, EC 3.7.1.3). Catalysed by kynureninase: A7E77_02385.
* 3-Hydroxyanthranilate => Cinnavalininate. 2 3-Hydroxyanthranilate + 4 Oxygen <=> Cinnavalininate + 2 Superoxide + 2 Hydrogen peroxide + 2 H+ (R02670, EC 1.11.1.21, 1.11.1.6). Catalysed by catalase: A7E77_13710; catalase-peroxidase: A7E77_01650, A7E77_13085.
* Indole-3-acetaldehyde => Indole-3-acetate. Indole-3-acetaldehyde + NAD+ + H2O <=> Indole-3-acetate + NADH + H+ (R02678, EC 1.2.1.3). Catalysed by aldehyde dehydrogenase (NAD+): A7E77_11225.
* (Indol-3-yl)acetamide => Indole-3-acetate. (Indol-3-yl)acetamide + H2O <=> Indole-3-acetate + Ammonia (R03096, EC 3.5.1.4). Catalysed by amidase: A7E77_01285, A7E77_11095.
* L-Formylkynurenine => Formylanthranilate. L-Formylkynurenine + H2O <=> Formylanthranilate + L-Alanine (R03936, EC 3.7.1.3). Catalysed by kynureninase: A7E77_02385.
* L-Kynurenine => Anthranilate. L-Kynurenine + H2O <=> Anthranilate + L-Alanine (R00987, EC 3.7.1.3). Catalysed by kynureninase: A7E77_02385.
* 3-Hydroxykynurenamine => 4,8-Dihydroxyquinoline. 3-Hydroxykynurenamine + Oxygen <=> 4,8-Dihydroxyquinoline + Ammonia + Hydrogen peroxide (R04907, EC 1.4.3.4). Catalysed by monoamine oxidase: A7E77_12345.
* 2-Oxoadipate => Glutaryl-CoA. 2-Oxoadipate + CoA + NAD+ <=> Glutaryl-CoA + CO2 + NADH + H+ (R01933, EC 1.2.1.-). Catalysed by dihydrolipoyl dehydrogenase: A7E77_03360, A7E77_14590; 2-oxoglutarate dehydrogenase E2 component (dihydrolipoamide succinyltransferase): A7E77_14585.
* Glutaryl-CoA => Crotonoyl-CoA. Glutaryl-CoA + Electron-transferring flavoprotein <=> Crotonoyl-CoA + Reduced electron-transferring flavoprotein + CO2 (R02488, EC 1.3.8.6). Catalysed by glutaryl-CoA dehydrogenase: A7E77_11040.
* Crotonoyl-CoA => (S)-3-Hydroxybutanoyl-CoA. (S)-3-Hydroxybutanoyl-CoA <=> Crotonoyl-CoA + H2O (R03026, EC 4.2.1.17). Catalysed by enoyl-CoA hydratase: A7E77_03930.
* Acetoacetyl-CoA => Acetyl-CoA. 2 Acetyl-CoA <=> CoA + Acetoacetyl-CoA (R00238, EC 2.3.1.9). Catalysed by acetyl-CoA C-acetyltransferase: A7E77_09120, A7E77_12100.
* 5-Hydroxykynurenamine => 4,6-Dihydroxyquinoline. 5-Hydroxykynurenamine + H2O + Oxygen <=> 4,6-Dihydroxyquinoline + Ammonia + Hydrogen peroxide + H2O (R04908, EC 1.4.3.4). Catalysed by monoamine oxidase: A7E77_12345.
* Serotonin => 5-Hydroxyindoleacetaldehyde. Serotonin + H2O + Oxygen <=> 5-Hydroxyindoleacetaldehyde + Ammonia + Hydrogen peroxide (R02908, EC 1.4.3.4). Catalysed by monoamine oxidase: A7E77_12345.
* 5-Hydroxyindoleacetaldehyde => 5-Hydroxyindoleacetate. 5-Hydroxyindoleacetaldehyde + NAD+ + H2O <=> 5-Hydroxyindoleacetate + H+ + NADH (R04903, EC 1.2.1.3). Catalysed by aldehyde dehydrogenase (NAD+): A7E77_11225.
* Tryptamine => Indole-3-acetaldehyde. Tryptamine + H2O + Oxygen <=> Indole-3-acetaldehyde + Ammonia + Hydrogen peroxide (R02173, EC 1.4.3.4). Catalysed by monoamine oxidase: A7E77_12345.
